Histidine metabolism in Corynebacterium jeikeium K411
Subsystem of 306537.10 (emmamglass/PATHGENN), a genome-scale metabolic model of Corynebacterium jeikeium K411. It holds 10 reactions and 12 genes.
The model file names no subsystems; reactions are grouped by the subsystem or pathway that their identifiers have in BiGG, VMH, KEGG or MetaCyc, so a group may be only a fragment of its pathway.
The model names genes by KEGG entries, such as cjk:jk0952. These are probably homologs, not this organism's own genes.

- ATP + PRPP → PPi + H+ + Phosphoribosyl-ATP in the cytosol. Phosphoribosyladenosine Triphosphate:Pyrophosphate Phosphoribosyltransferase (EC 2.4.2.17), encoded by cjk:jk0952.
- Phosphoribosyl-ATP + H2O → PPi + 2 H+ + Phosphoribosyl-AMP in the cytosol. Phosphoribosyl-Atp Pyrophosphatase (EC 3.6.1.31), encoded by coa:DR71_55.
- H2O + Phosphoribosyl-AMP ⇌ phosphoribosylformiminoaicar-phosphate in the cytosol. 1-(5-phospho-D-ribosyl)-AMP 1,6-hydrolase (EC 3.5.4.19), encoded by cjk:jk0794.
- phosphoribosylformiminoaicar-phosphate ⇌ phosphoribulosylformimino-AICAR-phosphate in the cytosol. 1-(5-Phosphoribosyl)-5-[(5-Phosphoribosylamino)Methylideneamino]Imidazole-4-Carboxamide Ketol-Isomerase (EC 5.3.1.16), encoded by pbj:VN24_11100.
- phosphoribulosylformimino-AICAR-phosphate + L-Glutamine → L-Glutamate + H+ + D-erythro-imidazol-glycerol-phosphate + AICAR in the cytosol. GLUTAMIDOTRANS-RXN (EC 2.4.2.-, 4.1.3.-, 4.3.2.10), encoded by cjk:jk0793 or cjk:jk0790.
- L-Glutamate + imidazole acetol-phosphate ⇌ 2-Oxoglutarate + L-histidinol-phosphate in the cytosol. 5-Amino-2-oxopentanoate:2-oxoglutarate aminotransferase (EC 2.6.1.9), encoded by cjk:jk2030 or cjk:jk0787.
- L-histidinol-phosphate + H2O → L-Histidinol + Phosphate in the cytosol. HISTIDPHOS-RXN (EC 3.1.3.15), encoded by ckp:ckrop_1443 or cjk:jk0451.
- NAD + L-Histidinol ⇌ NADH + H+ + L-Histidinal in the cytosol. Histidinol dehydrogenase (EC 1.1.1.23), encoded by cjk:jk0786.
- L-Histidinal + H2O + NAD ⇌ L-Histidine + NADH + 2 H+ in the cytosol. Histidinal dehydrogenase (EC 1.1.1.23), encoded by cjk:jk0786.
- D-erythro-imidazol-glycerol-phosphate → imidazole acetol-phosphate + H2O in the cytosol. D-erythro-1-(Imidazol-4-yl)glycerol 3-phosphate hydro-lyase (EC 4.2.1.19), encoded by cjk:jk0788.